A KEGG organism pathway
Organism: Dermacoccus abyssi (Prokaryotes > Bacteria > Actinomycetota > Dermacoccus) (part 4 of 6)
The steps and any description are KEGG's general ones. This genome's genes are matched to them by orthology.

[Reaction sequence 64]
(2) Prephenate <=> 3-(4-Hydroxyphenyl)pyruvate. Prephenate + NAD+ <=> 3-(4-Hydroxyphenyl)pyruvate + CO2 + NADH + H+ (R01728, EC 1.3.1.12). Catalysed by prephenate dehydrogenase: FV141_06225.
(3) 3-(4-Hydroxyphenyl)pyruvate <=> L-Tyrosine. L-Tyrosine + 2-Oxoglutarate <=> 3-(4-Hydroxyphenyl)pyruvate + L-Glutamate (R00734, EC 2.6.1.9). Catalysed by histidinol-phosphate aminotransferase: hisC, FV141_07945.

[Reaction sequence 65 (genes listed for only part of it)]
(1) L-Glutamate <=> 4-Aminobutanoate. Reaction R00261. No gene is listed for this step.
(2) 4-Aminobutanoate <=> Succinate semialdehyde. 4-Aminobutanoate + 2-Oxoglutarate <=> Succinate semialdehyde + L-Glutamate (R01648, EC 2.6.1.19). Catalysed by 4-aminobutyrate aminotransferase / (S)-3-amino-2-methylpropionate transaminase / 5-aminovalerate transaminase: gabT.
(3) Succinate semialdehyde <=> Succinate. Succinate semialdehyde + NAD+ + H2O <=> Succinate + NADH + H+ (R00713, EC 1.2.1.16). Catalysed by succinate-semialdehyde dehydrogenase / glutarate-semialdehyde dehydrogenase: FV141_01280, FV141_10155, FV141_11215, FV141_12365, FV141_12370. Alternatively: Succinate semialdehyde + NADP+ + H2O <=> Succinate + NADPH + H+ (R00714, EC 1.2.1.16, 1.2.1.79). Catalysed by succinate-semialdehyde dehydrogenase / glutarate-semialdehyde dehydrogenase: FV141_01280, FV141_10155, FV141_11215, FV141_12365, FV141_12370.

[Reaction sequence 66 (genes listed for only part of it)]
(1) L-Methionine <=> S-Adenosyl-L-methionine. Orthophosphate + Diphosphate + S-Adenosyl-L-methionine <=> ATP + L-Methionine + H2O (R00177, EC 2.5.1.6). Catalysed by S-adenosylmethionine synthetase: FV141_07505.
(2) S-Adenosyl-L-methionine <=> S-Adenosyl-L-homocysteine. Reaction R04858. No gene is listed for this step.
(3) S-Adenosyl-L-homocysteine <=> L-Homocysteine. S-Adenosyl-L-homocysteine + H2O <=> Adenosine + L-Homocysteine (R00192, EC 3.13.2.1). Catalysed by adenosylhomocysteinase: FV141_09245.
(4) L-Serine + L-Homocysteine <=> L-Cystathionine. L-Serine + L-Homocysteine <=> L-Cystathionine + H2O (R01290, EC 4.2.1.22). Catalysed by cystathionine beta-synthase: FV141_06390.

[Reaction sequence 67]
(1) Propanoyl-CoA <=> (S)-Methylmalonyl-CoA. ATP + Propanoyl-CoA + HCO3- <=> ADP + Orthophosphate + (S)-Methylmalonyl-CoA (R01859, EC 6.4.1.3). Catalysed by propionyl-CoA carboxylase beta subunit: FV141_09495; acetyl-CoA/propionyl-CoA/long-chain acyl-CoA carboxylase, biotin carboxylase, biotin carboxyl carrier protein: FV141_09625; acetyl-CoA/propionyl-CoA carboxylase carboxyl transferase subunit: FV141_08125.
(2) (S)-Methylmalonyl-CoA <=> (R)-Methylmalonyl-CoA. (R)-Methylmalonyl-CoA <=> (S)-Methylmalonyl-CoA (R02765, EC 5.1.99.1). Catalysed by methylmalonyl-CoA/ethylmalonyl-CoA epimerase: mce (FV141_04305).
(3) (R)-Methylmalonyl-CoA <=> Succinyl-CoA (R00833, EC 5.4.99.2). Catalysed by methylmalonyl-CoA mutase, N-terminal domain: FV141_09740.

[Reaction sequence 68 (genes listed for only part of it)]
(1) Pyruvate <=> (R)-2-Methylmalate. Reaction R07399. No gene is listed for this step.
(2) (R)-2-Methylmalate <=> 2-Methylmaleate. (R)-2-Methylmalate <=> 2-Methylmaleate + H2O (R03896, EC 4.2.1.35). Catalysed by 3-isopropylmalate/(R)-2-methylmalate dehydratase large subunit: leuC; 3-isopropylmalate/(R)-2-methylmalate dehydratase small subunit: leuD.
(3) 2-Methylmaleate <=> D-erythro-3-Methylmalate. 2-Methylmaleate + H2O <=> D-erythro-3-Methylmalate (R03898, EC 4.2.1.35). Catalysed by 3-isopropylmalate/(R)-2-methylmalate dehydratase large subunit: leuC; 3-isopropylmalate/(R)-2-methylmalate dehydratase small subunit: leuD.
(4) D-erythro-3-Methylmalate <=> 2-Oxobutanoate. 2-Oxobutanoate + CO2 + NADH + H+ <=> D-erythro-3-Methylmalate + NAD+ (R00994, EC 1.1.1.85). Catalysed by 3-isopropylmalate dehydrogenase: FV141_04500.

[Reaction sequence 69 (genes listed for only part of it)]
(1) Sedoheptulose 7-phosphate <=> D-glycero-alpha-D-manno-Heptose 7-phosphate (R09769, EC 5.3.1.28). Catalysed by D-sedoheptulose 7-phosphate isomerase: FV141_07210.
(2) D-glycero-alpha-D-manno-Heptose 7-phosphate <=> D-glycero-alpha-D-manno-Heptose 1,7-bisphosphate. D-glycero-alpha-D-manno-Heptose 7-phosphate + ATP <=> D-glycero-alpha-D-manno-Heptose 1,7-bisphosphate + ADP (R09770, EC 2.7.1.168). Catalysed by D-glycero-alpha-D-manno-heptose-7-phosphate kinase: FV141_07215.
(3) D-glycero-alpha-D-manno-Heptose 1,7-bisphosphate <=> D-glycero-alpha-D-manno-Heptose 1-phosphate. D-glycero-alpha-D-manno-Heptose 1,7-bisphosphate + H2O <=> D-glycero-alpha-D-manno-Heptose 1-phosphate + Orthophosphate (R09771, EC 3.1.3.83). Catalysed by D-glycero-D-manno-heptose 1,7-bisphosphate phosphatase: FV141_07205.
(4) D-glycero-alpha-D-manno-Heptose 1-phosphate <=> GDP-D-glycero-alpha-D-manno-heptose. Reaction R09772. No gene is listed for this step.

[Reaction sequence 70]
(1) Starch <=> D-Glucose 1-phosphate. Starch + Orthophosphate <=> Amylose + D-Glucose 1-phosphate (R02111, EC 2.4.1.1). Catalysed by glycogen phosphorylase: FV141_10470; 4-alpha-glucanotransferase: malQ (FV141_04695).
(2) D-Glucose 1-phosphate <=> D-Glucose 6-phosphate (R08639, EC 5.4.2.2). Catalysed by phosphoglucomutase: FV141_04350.

[Reaction sequence 71 (genes listed for only part of it)]
(1) GMP <=> Guanosine. GMP + H2O <=> Guanosine + Orthophosphate (R01227, EC 3.1.3.5). Catalysed by 5'-nucleotidase: FV141_02170; 5'-nucleotidase: FV141_09975.
(2) Guanosine <=> Guanine. Guanosine + Orthophosphate <=> Guanine + alpha-D-Ribose 1-phosphate (R02147, EC 2.4.2.1). Catalysed by purine-nucleoside phosphorylase: FV141_09640, FV141_13830; purine-nucleoside/S-methyl-5'-thioadenosine phosphorylase / adenosine deaminase: pgeF.
(3) Guanine <=> Xanthine. Reaction R01676. No gene is listed for this step.
(4) Xanthine <=> Urate. Reaction R02103 or R02107. No gene is listed for this step.

[Reaction sequence 72 (genes listed for only part of it)]
(1) Lycopene <=> gamma-Carotene (R05341, EC 5.5.1.19). Catalysed by lycopene beta-cyclase: FV141_01770.
(2) gamma-Carotene <=> beta-Carotene (R03824, EC 5.5.1.19). Catalysed by lycopene beta-cyclase: FV141_01770.
(3) beta-Carotene => beta-Cryptoxanthin. Reaction R07558. No gene is listed for this step.
(4) beta-Cryptoxanthin => Zeaxanthin. Reaction R07559. No gene is listed for this step.

[Further reactions]
- Acetoacetyl-[acp] <=> (3R)-3-Hydroxybutanoyl-[acyl-carrier protein]. (3R)-3-Hydroxybutanoyl-[acyl-carrier protein] + NADP+ <=> Acetoacetyl-[acp] + NADPH + H+ (R04533, EC 1.1.1.100). Catalysed by 3-oxoacyl-[acyl-carrier protein] reductase: FV141_00050, FV141_02985, FV141_03050, FV141_06865, FV141_06885, FV141_09375.
- Butyryl-[acp] + Malonyl-[acyl-carrier protein] <=> 3-Oxohexanoyl-[acp]. Butyryl-[acp] + Malonyl-[acyl-carrier protein] <=> 3-Oxohexanoyl-[acp] + CO2 + Acyl-carrier protein (R04952, EC 2.3.1.179). Catalysed by 3-oxoacyl-[acyl-carrier-protein] synthase II: fabF.
- 3-Oxohexanoyl-[acp] <=> (3R)-3-Hydroxyhexanoyl-[acyl-carrier protein]. (3R)-3-Hydroxyhexanoyl-[acyl-carrier protein] + NADP+ <=> 3-Oxohexanoyl-[acp] + NADPH + H+ (R04953, EC 1.1.1.100). Catalysed by 3-oxoacyl-[acyl-carrier protein] reductase: FV141_00050, FV141_02985, FV141_03050, FV141_06865, FV141_06885, FV141_09375.
- Hexanoyl-[acp] + Malonyl-[acyl-carrier protein] <=> 3-Oxooctanoyl-[acp]. Hexanoyl-[acp] + Malonyl-[acyl-carrier protein] <=> 3-Oxooctanoyl-[acp] + CO2 + Acyl-carrier protein (R04957, EC 2.3.1.179). Catalysed by 3-oxoacyl-[acyl-carrier-protein] synthase II: fabF.
- 3-Oxooctanoyl-[acp] <=> (3R)-3-Hydroxyoctanoyl-[acyl-carrier protein]. (3R)-3-Hydroxyoctanoyl-[acyl-carrier protein] + NADP+ <=> 3-Oxooctanoyl-[acp] + NADPH + H+ (R04536, EC 1.1.1.100). Catalysed by 3-oxoacyl-[acyl-carrier protein] reductase: FV141_00050, FV141_02985, FV141_03050, FV141_06865, FV141_06885, FV141_09375.
- Octanoyl-[acp] + Malonyl-[acyl-carrier protein] <=> 3-Oxodecanoyl-[acp]. Octanoyl-[acp] + Malonyl-[acyl-carrier protein] <=> 3-Oxodecanoyl-[acp] + CO2 + Acyl-carrier protein (R04960, EC 2.3.1.179). Catalysed by 3-oxoacyl-[acyl-carrier-protein] synthase II: fabF.
- 3-Oxodecanoyl-[acp] <=> (3R)-3-Hydroxydecanoyl-[acyl-carrier protein]. (3R)-3-Hydroxydecanoyl-[acyl-carrier protein] + NADP+ <=> 3-Oxodecanoyl-[acp] + NADPH (R04534, EC 1.1.1.100). Catalysed by 3-oxoacyl-[acyl-carrier protein] reductase: FV141_00050, FV141_02985, FV141_03050, FV141_06865, FV141_06885, FV141_09375.
- Decanoyl-[acp] + Malonyl-[acyl-carrier protein] <=> 3-Oxododecanoyl-[acp]. Decanoyl-[acp] + Malonyl-[acyl-carrier protein] <=> 3-Oxododecanoyl-[acp] + CO2 + Acyl-carrier protein (R04963, EC 2.3.1.179). Catalysed by 3-oxoacyl-[acyl-carrier-protein] synthase II: fabF.
- 3-Oxododecanoyl-[acp] <=> (3R)-3-Hydroxydodecanoyl-[acyl-carrier protein]. (3R)-3-Hydroxydodecanoyl-[acyl-carrier protein] + NADP+ <=> 3-Oxododecanoyl-[acp] + NADPH + H+ (R04964, EC 1.1.1.100). Catalysed by 3-oxoacyl-[acyl-carrier protein] reductase: FV141_00050, FV141_02985, FV141_03050, FV141_06865, FV141_06885, FV141_09375.
- Dodecanoyl-[acyl-carrier protein] + Malonyl-[acyl-carrier protein] <=> 3-Oxotetradecanoyl-[acp]. Dodecanoyl-[acyl-carrier protein] + Malonyl-[acyl-carrier protein] <=> 3-Oxotetradecanoyl-[acp] + CO2 + Acyl-carrier protein (R04726, EC 2.3.1.179). Catalysed by 3-oxoacyl-[acyl-carrier-protein] synthase II: fabF.
- 3-Oxotetradecanoyl-[acp] <=> (3R)-3-Hydroxytetradecanoyl-[acyl-carrier protein]. (3R)-3-Hydroxytetradecanoyl-[acyl-carrier protein] + NADP+ <=> 3-Oxotetradecanoyl-[acp] + NADPH + H+ (R04566, EC 1.1.1.100). Catalysed by 3-oxoacyl-[acyl-carrier protein] reductase: FV141_00050, FV141_02985, FV141_03050, FV141_06865, FV141_06885, FV141_09375.
- Tetradecanoyl-[acp] + Malonyl-[acyl-carrier protein] <=> 3-Oxohexadecanoyl-[acp]. Tetradecanoyl-[acp] + Malonyl-[acyl-carrier protein] <=> 3-Oxohexadecanoyl-[acp] + CO2 + Acyl-carrier protein (R04968, EC 2.3.1.179). Catalysed by 3-oxoacyl-[acyl-carrier-protein] synthase II: fabF.
- 3-Oxohexadecanoyl-[acp] <=> (3R)-3-Hydroxypalmitoyl-[acyl-carrier protein]. (3R)-3-Hydroxypalmitoyl-[acyl-carrier protein] + NADP+ <=> 3-Oxohexadecanoyl-[acp] + NADPH + H+ (R04543, EC 1.1.1.100). Catalysed by 3-oxoacyl-[acyl-carrier protein] reductase: FV141_00050, FV141_02985, FV141_03050, FV141_06865, FV141_06885, FV141_09375.
- 3-Hydroxypropionyl-CoA <=> Propenoyl-CoA. 3-Hydroxypropionyl-CoA <=> Propenoyl-CoA + H2O (R03045, EC 4.2.1.17). Catalysed by enoyl-CoA hydratase: FV141_04390.
- Long-chain trans-2-enoyl-[acyl-carrier protein] => Long-chain acyl-[acyl-carrier protein]. Long-chain acyl-[acyl-carrier protein] + NAD+ <=> Long-chain trans-2-enoyl-[acyl-carrier protein] + NADH + H+ (R13261, EC 1.3.1.118). Catalysed by meromycolic acid enoyl-[acyl-carrier protein] reductase: fabI (FV141_06860).
- Very-long-chain trans-2-enoyl-[acyl-carrier protein] => Very-long-chain acyl-[acyl-carrier protein]. Very-long-chain acyl-[acyl-carrier protein] + NAD+ <=> Very-long-chain trans-2-enoyl-[acyl-carrier protein] + NADH + H+ (R13265, EC 1.3.1.118). Catalysed by meromycolic acid enoyl-[acyl-carrier protein] reductase: fabI.
- Ultra-long-chain mono-unsaturated trans-2-enoyl-[acyl-carrier protein] <=> Ultra-long-chain mono-unsaturated acyl-[acyl-carrier protein]. Ultra-long-chain mono-unsaturated acyl-[acyl-carrier protein] + NAD+ <=> Ultra-long-chain mono-unsaturated trans-2-enoyl-[acyl-carrier protein] + NADH + H+ (R13269, EC 1.3.1.118). Catalysed by meromycolic acid enoyl-[acyl-carrier protein] reductase: fabI.
- Ultra-long-chain di-unsaturated trans-2-enoyl-[acyl-carrier protein] <=> Ultra-long-chain di-unsaturated acyl-[acyl-carrier protein]. Ultra-long-chain di-unsaturated acyl-[acyl-carrier protein] + NAD+ <=> Ultra-long-chain di-unsaturated trans-2-enoyl-[acyl-carrier protein] + NADH + H+ (R13273, EC 1.3.1.118). Catalysed by meromycolic acid enoyl-[acyl-carrier protein] reductase: fabI.
- 2-Hydroxymuconate semialdehyde <=> 2-Hydroxymuconate. 2-Hydroxymuconate semialdehyde + NAD+ + H2O <=> 2-Hydroxymuconate + NADH + H+ (R02762, EC 1.2.1.85). Catalysed by aminomuconate-semialdehyde/2-hydroxymuconate-6-semialdehyde dehydrogenase: FV141_00665.
- 2-Hydroxy-5-methyl-cis,cis-muconic semialdehyde <=> 2-Hydroxy-5-methyl-cis,cis-muconate. 2-Hydroxy-5-methyl-cis,cis-muconic semialdehyde + NAD+ + H2O <=> 2-Hydroxy-5-methyl-cis,cis-muconate + NADH + H+ (R05353, EC 1.2.1.85). Catalysed by aminomuconate-semialdehyde/2-hydroxymuconate-6-semialdehyde dehydrogenase: FV141_00665.
- OPC8-CoA <=> trans-2-Enoyl-OPC8-CoA. OPC8-CoA + FAD <=> trans-2-Enoyl-OPC8-CoA + FADH2 (R07888, EC 1.3.3.6). Catalysed by acyl-CoA oxidase: FV141_03035.
- 3-Oxo-OPC8-CoA <=> OPC6-CoA. OPC6-CoA + Acetyl-CoA <=> CoA + 3-Oxo-OPC8-CoA (R07891, EC 2.3.1.16). Catalysed by acetyl-CoA acyltransferase: FV141_05875.
- OPC6-CoA <=> trans-2-Enoyl-OPC6-CoA. OPC6-CoA + FAD <=> trans-2-Enoyl-OPC6-CoA + FADH2 (R07892, EC 1.3.3.6). Catalysed by acyl-CoA oxidase: FV141_03035.
- 3-Oxo-OPC6-CoA <=> OPC4-CoA. OPC4-CoA + Acetyl-CoA <=> CoA + 3-Oxo-OPC6-CoA (R07895, EC 2.3.1.16). Catalysed by acetyl-CoA acyltransferase: FV141_05875.
- OPC4-CoA <=> trans-2-Enoyl-OPC4-CoA. OPC4-CoA + FAD <=> trans-2-Enoyl-OPC4-CoA + FADH2 (R07896, EC 1.3.3.6). Catalysed by acyl-CoA oxidase: FV141_03035.
- 3-Oxo-OPC4-CoA <=> (+)-7-Isojasmonic acid CoA. (+)-7-Isojasmonic acid CoA + Acetyl-CoA <=> CoA + 3-Oxo-OPC4-CoA (R07899, EC 2.3.1.16). Catalysed by acetyl-CoA acyltransferase: FV141_05875.
- (2S)-Ethylmalonyl-CoA <=> (2R)-Ethylmalonyl-CoA (R09979, EC 5.1.99.1). Catalysed by methylmalonyl-CoA/ethylmalonyl-CoA epimerase: mce.
- 2-Oxoglutarate <=> L-Glutamate. L-Glutamate + NADP+ + H2O <=> 2-Oxoglutarate + Ammonia + NADPH + H+ (R00248, EC 1.4.1.13, 1.4.1.4). Catalysed by glutamate dehydrogenase (NADP+): FV141_03560; glutamate synthase (NADPH) large chain: gltB (FV141_07340); glutamate synthase (NADPH) small chain: FV141_07335.
- D-Erythrose 4-phosphate + Glycerone phosphate <=> Sedoheptulose 1,7-bisphosphate. Sedoheptulose 1,7-bisphosphate <=> Glycerone phosphate + D-Erythrose 4-phosphate (R01829, EC 4.1.2.13). Catalysed by fructose-bisphosphate aldolase, class II: fbaA.
- S-Adenosylmethioninamine <=> 5'-Methylthioadenosine. S-Adenosylmethioninamine + Putrescine <=> 5'-Methylthioadenosine + Spermidine (R01920, EC 2.5.1.16). Catalysed by spermidine synthase: FV141_01120.
- 5'-Methylthioadenosine <=> 5-Methylthio-D-ribose. 5'-Methylthioadenosine + H2O <=> Adenine + 5-Methylthio-D-ribose (R01401, EC 3.2.2.9). Catalysed by adenosylhomocysteine nucleosidase: FV141_06370.
- 5'-Methylthioadenosine <=> S-Methyl-5-thio-D-ribose 1-phosphate. 5'-Methylthioadenosine + Orthophosphate <=> Adenine + S-Methyl-5-thio-D-ribose 1-phosphate (R01402, EC 2.4.2.28). Catalysed by purine-nucleoside/S-methyl-5'-thioadenosine phosphorylase / adenosine deaminase: pgeF.
- Cobalt-sirohydrochlorin <=> Cobalt-factor III. Cobalt-sirohydrochlorin + S-Adenosyl-L-methionine <=> Cobalt-factor III + S-Adenosyl-L-homocysteine (R05808, EC 2.1.1.151). Catalysed by precorrin-2 C20-methyltransferase / precorrin-3B C17-methyltransferase: cobJ.
- Cobalt-precorrin 4 <=> Cobalt-precorrin 5A. Cobalt-precorrin 4 + S-Adenosyl-L-methionine <=> Cobalt-precorrin 5A + S-Adenosyl-L-homocysteine (R05810, EC 2.1.1.271). Catalysed by precorrin-4/cobalt-precorrin-4 C11-methyltransferase: FV141_07135.
- Cobalt-precorrin 6 <=> Cobalt-dihydro-precorrin 6. Cobalt-precorrin 6 + NADH + H+ <=> Cobalt-dihydro-precorrin 6 + NAD+ (R05812, EC 1.3.1.106). Catalysed by precorrin-6A/cobalt-precorrin-6A reductase: FV141_07180.
- Cobalt-dihydro-precorrin 6 <=> Cobalt-precorrin 7. Cobalt-dihydro-precorrin 6 + S-Adenosyl-L-methionine <=> Cobalt-precorrin 7 + S-Adenosyl-L-homocysteine + CO2 (R07774, EC 2.1.1.196). Catalysed by precorrin-6B C5,15-methyltransferase / cobalt-precorrin-6B C5,C15-methyltransferase: cbiE.
- Cobalt-precorrin 7 <=> Cobalt-precorrin 8. Cobalt-precorrin 7 + S-Adenosyl-L-methionine <=> Cobalt-precorrin 8 + S-Adenosyl-L-homocysteine (R07775, EC 2.1.1.289). Catalysed by precorrin-6B C5,15-methyltransferase / cobalt-precorrin-6B C5,C15-methyltransferase: cbiE.
- Cobalt-precorrin 8 <=> Cobyrinate (R05814, EC 5.4.99.60). Catalysed by precorrin-8X/cobalt-precorrin-8 methylmutase: FV141_07125.
- Cobyrinate <=> Cob(II)yrinate a,c diamide. Cobyrinate + 2 L-Glutamine + 2 ATP + 2 H2O <=> Cob(II)yrinate a,c diamide + 2 L-Glutamate + 2 ADP + 2 Orthophosphate (R05815, EC 6.3.5.11). Catalysed by cobyrinic acid a,c-diamide synthase: FV141_07155.
- 5-Methylphenazine-1-carboxylate <=> Pyocyanine. 5-Methylphenazine-1-carboxylate + NADH + Oxygen <=> Pyocyanine + NAD+ + CO2 + H2O (R11346, EC 1.14.13.218). Catalysed by 5-methylphenazine-1-carboxylate 1-monooxygenase: FV141_06960.
- Dolichyl phosphate D-mannose + [Protein]-L-serine <=> (Man)1 (Ser/Thr)1. Dolichyl phosphate D-mannose + [Protein]-L-serine <=> Dolichyl phosphate + G13027 (R07620, EC 2.4.1.109). Catalysed by dolichyl-phosphate-mannose-protein mannosyltransferase: FV141_10565.
- D-Glycerate <=> 2-Phospho-D-glycerate. D-Glycerate + ATP <=> 2-Phospho-D-glycerate + ADP (R08572, EC 2.7.1.165). Catalysed by glycerate 2-kinase: FV141_05700.
- 2-Phosphoglycolate <=> Glycolate. 2-Phosphoglycolate + H2O <=> Glycolate + Orthophosphate (R01334, EC 3.1.3.18). Catalysed by phosphoglycolate phosphatase: FV141_06540.
- Glycolate + Oxygen <=> Glyoxylate + Hydrogen peroxide (R00475, EC 1.1.3.15). Catalysed by glycolate dehydrogenase FAD-linked subunit: FV141_11430.
- Malonyl-[acp] methyl ester <=> 3-Ketoglutaryl-[acp] methyl ester. Malonyl-[acp] methyl ester + Malonyl-[acyl-carrier protein] <=> 3-Ketoglutaryl-[acp] methyl ester + CO2 + Acyl-carrier protein (R10115, EC 2.3.1.179). Catalysed by 3-oxoacyl-[acyl-carrier-protein] synthase II: fabF.
- 3-Ketoglutaryl-[acp] methyl ester <=> 3-Hydroxyglutaryl-[acp] methyl ester. 3-Ketoglutaryl-[acp] methyl ester + NADPH + H+ <=> 3-Hydroxyglutaryl-[acp] methyl ester + NADP+ (R10116, EC 1.1.1.100). Catalysed by 3-oxoacyl-[acyl-carrier protein] reductase: FV141_00050, FV141_02985, FV141_03050, FV141_06865, FV141_06885, FV141_09375.
- Glutaryl-[acp] methyl ester <=> 3-Ketopimeloyl-[acp] methyl ester. Glutaryl-[acp] methyl ester + Malonyl-[acyl-carrier protein] <=> 3-Ketopimeloyl-[acp] methyl ester + CO2 + Acyl-carrier protein (R10119, EC 2.3.1.179). Catalysed by 3-oxoacyl-[acyl-carrier-protein] synthase II: fabF.
- 3-Ketopimeloyl-[acp] methyl ester <=> 3-Hydroxypimeloyl-[acp] methyl ester. 3-Ketopimeloyl-[acp] methyl ester + NADPH + H+ <=> 3-Hydroxypimeloyl-[acp] methyl ester + NADP+ (R10120, EC 1.1.1.100). Catalysed by 3-oxoacyl-[acyl-carrier protein] reductase: FV141_00050, FV141_02985, FV141_03050, FV141_06865, FV141_06885, FV141_09375.
- 2-Methoxy-6-all-trans-polyprenyl-1,4-benzoquinol <=> 5-Methoxy-2-methyl-3-(all-trans-polyprenyl)benzene-1,4-diol. S-Adenosyl-L-methionine + 2-Methoxy-6-all-trans-polyprenyl-1,4-benzoquinol <=> S-Adenosyl-L-homocysteine + 5-Methoxy-2-methyl-3-(all-trans-polyprenyl)benzene-1,4-diol (R09737, EC 2.1.1.201). Catalysed by demethylmenaquinone methyltransferase / 2-methoxy-6-polyprenyl-1,4-benzoquinol methylase: FV141_02865.
- UDP-glucose <=> UDP-glucuronate. UDP-glucose + H2O + 2 NAD+ <=> UDP-glucuronate + 2 NADH + 2 H+ (R00286, EC 1.1.1.22). Catalysed by UDPglucose 6-dehydrogenase: FV141_09985.
- Xylitol <=> D-Xylulose. Xylitol + NAD+ <=> D-Xylulose + NADH + H+ (R01896, EC 1.1.1.14). Catalysed by L-iditol 2-dehydrogenase: FV141_07870.
- D-Xylulose <=> D-Xylulose 5-phosphate. ATP + D-Xylulose <=> ADP + D-Xylulose 5-phosphate (R01639, EC 2.7.1.17). Catalysed by xylulokinase: FV141_00275, FV141_07865.
- trans-Cinnamate <=> cis-3-(3-Carboxyethenyl)-3,5-cyclohexadiene-1,2-diol. trans-Cinnamate + Oxygen + NADH + H+ <=> cis-3-(3-Carboxyethenyl)-3,5-cyclohexadiene-1,2-diol + NAD+ (R06783, EC 1.14.12.19). Catalysed by 3-phenylpropionate/trans-cinnamate dioxygenase ferredoxin component: FV141_06925.
- 2-(1,2-Epoxy-1,2-dihydrophenyl)acetyl-CoA <=> 2-Oxepin-2(3H)-ylideneacetyl-CoA (R09837, EC 5.3.3.18). Catalysed by 2-(1,2-epoxy-1,2-dihydrophenyl)acetyl-CoA isomerase: FV141_03775.
- 3-Oxo-5,6-dehydrosuberyl-CoA <=> 5-Carboxy-2-pentenoyl-CoA. 3-Oxo-5,6-dehydrosuberyl-CoA + CoA <=> 5-Carboxy-2-pentenoyl-CoA + Acetyl-CoA (R09839, EC 2.3.1.223). Catalysed by 2-(1,2-epoxy-1,2-dihydrophenyl)acetyl-CoA isomerase: FV141_03775.
- 5-Carboxy-2-pentenoyl-CoA <=> (3S)-3-Hydroxyadipyl-CoA. 5-Carboxy-2-pentenoyl-CoA + H2O <=> (3S)-3-Hydroxyadipyl-CoA (R06942, EC 4.2.1.17). Catalysed by enoyl-CoA hydratase: FV141_04390.
- (3S)-3-Hydroxyadipyl-CoA <=> 3-Oxoadipyl-CoA. (3S)-3-Hydroxyadipyl-CoA + NAD+ <=> 3-Oxoadipyl-CoA + NADH + H+ (R06941, EC 1.1.1.157). Catalysed by 3-hydroxybutyryl-CoA dehydrogenase: FV141_04255.
- 3-Oxoadipyl-CoA <=> Succinyl-CoA. Succinyl-CoA + Acetyl-CoA <=> CoA + 3-Oxoadipyl-CoA (R00829, EC 2.3.1.16). Catalysed by acetyl-CoA acyltransferase: FV141_05875.
- Nicotinate D-ribonucleotide <=> Deamino-NAD+. ATP + Nicotinate D-ribonucleotide <=> Diphosphate + Deamino-NAD+ (R03005, EC 2.7.7.18). Catalysed by nicotinate-nucleotide adenylyltransferase: FV141_08410.
- Deamino-NAD+ <=> NAD+. ATP + Deamino-NAD+ + L-Glutamine + H2O <=> AMP + Diphosphate + NAD+ + L-Glutamate (R00257, EC 6.3.5.1). Catalysed by NAD+ synthase (glutamine-hydrolysing): FV141_12865.
- Pyruvate <=> L-Alanine. L-Alanine + 2-Oxoglutarate <=> Pyruvate + L-Glutamate (R00258, EC 2.6.1.2). Catalysed by alanine-synthesizing transaminase: FV141_06335.
- (6Z,9Z,12Z,15Z,18Z,21Z)-Tetracosahexaenoyl-CoA => (2E,6Z,9Z,12Z,15Z,18Z,21Z)-Tetracosaheptaenoyl-CoA. (6Z,9Z,12Z,15Z,18Z,21Z)-Tetracosahexaenoyl-CoA + Oxygen <=> (2E,6Z,9Z,12Z,15Z,18Z,21Z)-Tetracosaheptaenoyl-CoA + Hydrogen peroxide (R07934, EC 1.3.3.6). Catalysed by acyl-CoA oxidase: FV141_03035.
- (6Z,9Z,12Z,15Z,18Z)-Tetracosapentaenoyl-CoA => (2E,6Z,9Z,12Z,15Z,18Z)-Tetracosahexaenoyl-CoA. (6Z,9Z,12Z,15Z,18Z)-Tetracosapentaenoyl-CoA + Oxygen <=> (2E,6Z,9Z,12Z,15Z,18Z)-Tetracosahexaenoyl-CoA + Hydrogen peroxide (R07950, EC 1.3.3.6). Catalysed by acyl-CoA oxidase: FV141_03035.
- Anthraniloyl-CoA <=> 2-Methylquinolin-4-ol. Anthraniloyl-CoA + 2 Malonyl-CoA <=> 2-Methylquinolin-4-ol + 3 CO2 + 3 CoA (R12049, EC 2.3.1.-). Catalysed by acyl carrier protein: FV141_08115, FV141_09385.
- Indoleglycerol phosphate <=> Indole. Indoleglycerol phosphate <=> Indole + D-Glyceraldehyde 3-phosphate (R02340, EC 4.2.1.20). Catalysed by tryptophan synthase alpha chain: FV141_07360; tryptophan synthase beta chain: trpB.
- Acetate <=> Acetyl-CoA. ATP + Acetate + CoA <=> AMP + Diphosphate + Acetyl-CoA (R00235, EC 6.2.1.1). Catalysed by acetyl-CoA synthetase: FV141_12055, acs (FV141_12180).
- 2-Aminomuconate semialdehyde <=> 2-Aminomuconate. 2-Aminomuconate semialdehyde + NAD+ + H2O <=> 2-Aminomuconate + H+ + NADH (R03889, EC 1.2.1.32). Catalysed by aminomuconate-semialdehyde/2-hydroxymuconate-6-semialdehyde dehydrogenase: FV141_00665.
- 2-Oxo-3-hydroxy-4-phosphobutanoate <=> O-Phospho-4-hydroxy-L-threonine. O-Phospho-4-hydroxy-L-threonine + 2-Oxoglutarate <=> 2-Oxo-3-hydroxy-4-phosphobutanoate + L-Glutamate (R05085, EC 2.6.1.52). Catalysed by phosphoserine aminotransferase: FV141_10765.
- Pyridoxine phosphate <=> Pyridoxal phosphate. Pyridoxine phosphate + Oxygen <=> Hydrogen peroxide + Pyridoxal phosphate (R00278, EC 1.4.3.5). Catalysed by pyridoxamine 5'-phosphate oxidase: pdxH (FV141_10760).
- Thiamin monophosphate <=> Thiamine. Thiamin monophosphate + H2O <=> Thiamine + Orthophosphate (R02135, EC 3.1.3.100). Catalysed by ribosome biogenesis GTPase / thiamine phosphate phosphatase: rsgA (FV141_04020).
- UDP-N-acetyl-alpha-D-glucosamine <=> UDP-2-acetamido-2,6-dideoxy-beta-L-arabino-hexos-4-ulose. UDP-N-acetyl-alpha-D-glucosamine <=> UDP-2-acetamido-2,6-dideoxy-beta-L-arabino-hexos-4-ulose + H2O (R09697, EC 4.2.1.115). Catalysed by UDP-N-acetylglucosamine 4,6-dehydratase: pseB (FV141_09425).
- (2S)-2-Phospholactate <=> (2S)-Lactyl-2-diphospho-5'-guanosine. (2S)-2-Phospholactate + GTP <=> (2S)-Lactyl-2-diphospho-5'-guanosine + Diphosphate (R09397, EC 2.7.7.68). Catalysed by 2-phospho-L-lactate/phosphoenolpyruvate guanylyltransferase: FV141_08960.
- (2S)-Lactyl-2-diphospho-5'-guanosine + 7,8-Didemethyl-8-hydroxy-5-deazariboflavin <=> Coenzyme F420-0. 7,8-Didemethyl-8-hydroxy-5-deazariboflavin + (2S)-Lactyl-2-diphospho-5'-guanosine <=> Coenzyme F420-0 + GMP (R09398, EC 2.7.8.28). Catalysed by LPPG:FO 2-phospho-L-lactate transferase: FV141_09350.
- L-Threonine <=> 2-Oxobutanoate. L-Threonine <=> 2-Oxobutanoate + Ammonia (R00996, EC 4.3.1.19). Catalysed by threonine dehydratase: FV141_00440, ilvA (FV141_13085).
- S-Adenosyl-L-homocysteine <=> S-Ribosyl-L-homocysteine. S-Adenosyl-L-homocysteine + H2O <=> S-Ribosyl-L-homocysteine + Adenine (R00194, EC 3.2.2.9). Catalysed by adenosylhomocysteine nucleosidase: FV141_06370.
- Ammonia <=> L-Glutamine. ATP + L-Glutamate + Ammonia <=> ADP + Orthophosphate + L-Glutamine (R00253, EC 6.3.1.2). Catalysed by glutamine synthetase: FV141_00730, glnA (FV141_05320), glnA (FV141_07960).
- Very-long-chain acyl-CoA <=> Very-long-chain alpha-carboxyacyl-CoA. ATP + Very-long-chain acyl-CoA + HCO3- <=> ADP + Orthophosphate + Very-long-chain alpha-carboxyacyl-CoA (R13256, EC 6.4.1.-). Catalysed by acetyl-CoA/propionyl-CoA/long-chain acyl-CoA carboxylase, biotin carboxylase, biotin carboxyl carrier protein: FV141_09625.
- (2R)-3-Sulfolactate <=> 3-Sulfopyruvate. (2R)-3-Sulfolactate + NAD+ <=> 3-Sulfopyruvate + NADH + H+ (R07136, EC 1.1.1.37). Catalysed by malate dehydrogenase: FV141_03375.
- N(gamma)-Acetyldiaminobutyrate <=> Ectoine. N(gamma)-Acetyldiaminobutyrate <=> H2O + Ectoine (R06979, EC 4.2.1.108). Catalysed by L-ectoine synthase: FV141_13675.
- Sedoheptulose 7-phosphate <=> D-glycero-beta-D-manno-Heptose 7-phosphate (R05645, EC 5.3.1.28). Catalysed by D-sedoheptulose 7-phosphate isomerase: FV141_07210.
- D-glycero-beta-D-manno-Heptose 1,7-bisphosphate <=> D-glycero-beta-D-manno-Heptose 1-phosphate. D-glycero-beta-D-manno-Heptose 1,7-bisphosphate + H2O <=> D-glycero-beta-D-manno-Heptose 1-phosphate + Orthophosphate (R05647, EC 3.1.3.82). Catalysed by D-glycero-D-manno-heptose 1,7-bisphosphate phosphatase: FV141_07205.
- Propanoyl-CoA <=> Propenoyl-CoA. Propanoyl-CoA + Oxygen <=> Propenoyl-CoA + Hydrogen peroxide (R12356, EC 1.3.3.6). Catalysed by acyl-CoA oxidase: FV141_03035.
- 3-Oxopropanoate <=> Acetyl-CoA. 3-Oxopropanoate + CoA + NAD+ <=> Acetyl-CoA + CO2 + NADH + H+ (R00705, EC 1.2.1.18, 1.2.1.27). Catalysed by malonate-semialdehyde dehydrogenase (acetylating) / methylmalonate-semialdehyde dehydrogenase: FV141_00395.
- 3-Oxopropanoate <=> Acetyl-CoA. 3-Oxopropanoate + CoA + NADP+ <=> Acetyl-CoA + CO2 + NADPH + H+ (R00706, EC 1.2.1.18). Catalysed by malonate-semialdehyde dehydrogenase (acetylating) / methylmalonate-semialdehyde dehydrogenase: FV141_00395.
- N-Acylsphingosine <=> Sphingosine. N-Acylsphingosine + H2O <=> Fatty acid + Sphingosine (R01494, EC 3.5.1.23). Catalysed by neutral ceramidase: FV141_02440.
- 3,4-Dihydroxyphenylacetate <=> 2-Hydroxy-5-carboxymethylmuconate semialdehyde. 3,4-Dihydroxyphenylacetate + Oxygen <=> 2-Hydroxy-5-carboxymethylmuconate semialdehyde (R03303, EC 1.13.11.15). Catalysed by 3,4-dihydroxyphenylacetate 2,3-dioxygenase: FV141_00670.
- L-Serine <=> Pyruvate. L-Serine <=> Pyruvate + Ammonia (R00220, EC 4.3.1.17, 4.3.1.19). Catalysed by L-serine dehydratase: FV141_08660; threonine dehydratase: FV141_00440, ilvA.
- 8-Amino-7-(carboxyamino)nonanoate <=> Dethiobiotin. 8-Amino-7-(carboxyamino)nonanoate + ATP <=> Dethiobiotin + ADP + Orthophosphate (R12934, EC 6.3.3.3). Catalysed by dethiobiotin synthetase: bioD.
- L-Glutamate + L-Cysteine <=> gamma-L-Glutamyl-L-cysteine. ATP + L-Glutamate + L-Cysteine <=> ADP + Orthophosphate + gamma-L-Glutamyl-L-cysteine (R00894, EC 6.3.2.2). Catalysed by glutamate---cysteine ligase / carboxylate-amine ligase: FV141_02055.
- Decaprenol phosphate + UDP-N-acetyl-D-glucosamine <=> GlcNAc-pyrophosphoryldecaprenol. UDP-N-acetyl-D-glucosamine + Decaprenol phosphate <=> UMP + GlcNAc-pyrophosphoryldecaprenol (R12075, EC 2.7.8.35). Catalysed by UDP-GlcNAc:undecaprenyl-phosphate/decaprenyl-phosphate GlcNAc-1-phosphate transferase: FV141_04175.
- 1D-myo-Inositol 3-phosphate <=> myo-Inositol. 1D-myo-Inositol 3-phosphate + H2O <=> myo-Inositol + Orthophosphate (R01187, EC 3.1.3.25). Catalysed by myo-inositol-1(or 4)-monophosphatase: FV141_05750.
- 2-Oxo-2,3-dihydrofuran-5-acetate <=> 3-Oxoadipate. 2-Oxo-2,3-dihydrofuran-5-acetate + H2O <=> 3-Oxoadipate (R02991, EC 3.1.1.24). Catalysed by 3-oxoadipate enol-lactonase: FV141_01375.
- 1-Acyl-sn-glycerol 3-phosphate <=> Phosphatidate. Phosphatidate + CoA <=> 1-Acyl-sn-glycerol 3-phosphate + Acyl-CoA (R02241, EC 2.3.1.51). Catalysed by 1-acyl-sn-glycerol-3-phosphate acyltransferase: FV141_05510, FV141_06235.
- (S)-beta-Tyrosyl-[pcp] <=> (S)-3-Chloro-beta-tyrosyl-[pcp]. (S)-beta-Tyrosyl-[pcp] + FADH2 + Cl- + Oxygen + H+ <=> (S)-3-Chloro-beta-tyrosyl-[pcp] + FAD + 2 H2O (R11368, EC 1.14.19.-). Catalysed by flavin reductase: FV141_03660.
- (S)-1-Pyrroline-5-carboxylate <=> L-Proline. L-Proline + NAD+ <=> (S)-1-Pyrroline-5-carboxylate + NADH + H+ (R01248, EC 1.5.1.2). Catalysed by pyrroline-5-carboxylate reductase: proC.
- Phosphatidate <=> CDP-diacylglycerol. CTP + Phosphatidate <=> Diphosphate + CDP-diacylglycerol (R01799, EC 2.7.7.41). Catalysed by phosphatidate cytidylyltransferase: FV141_08690.
- (R)-2-Aza-beta-tyrosyl-[pcp] <=> (R)-2-Aza-3-chloro-beta-tyrosyl-[pcp]. (R)-2-Aza-beta-tyrosyl-[pcp] + FADH2 + Cl- + Oxygen + H+ <=> (R)-2-Aza-3-chloro-beta-tyrosyl-[pcp] + FAD + 2 H2O (R11393, EC 1.14.19.-). Catalysed by flavin reductase: FV141_03660.
- L-Arogenate <=> L-Phenylalanine. L-Arogenate <=> L-Phenylalanine + H2O + CO2 (R00691, EC 4.2.1.51). Catalysed by prephenate dehydratase: pheA.
- N,N'-Diacetyllegionaminate <=> CMP-N,N'-diacetyllegionaminate. CTP + N,N'-Diacetyllegionaminate <=> CMP-N,N'-diacetyllegionaminate + Diphosphate (R10182, EC 2.7.7.82). Catalysed by CMP-N,N'-diacetyllegionaminic acid synthase: FV141_09820.
- Hexadecanoic acid <=> Palmitoyl-CoA. ATP + Hexadecanoic acid + CoA <=> AMP + Palmitoyl-CoA + Diphosphate (R01280, EC 6.2.1.3). Catalysed by long-chain-fatty-acid---CoA ligase: FV141_00485, FV141_02235, FV141_02995, FV141_05480, FV141_05825, FV141_05960, FV141_08495.
- Ubiquinone + NADH + H+ => Ubiquinol + NAD+. Ubiquinone + NADH + H+ + 4 H+ <=> Ubiquinol + NAD+ + 4 H+ (R11945, EC 7.1.1.2). Catalysed by NADH-quinone oxidoreductase subunit A: FV141_02915; NADH-quinone oxidoreductase subunit C: FV141_02925; NADH-quinone oxidoreductase subunit D: FV141_11950; NADH-quinone oxidoreductase subunit H: FV141_02930; NADH-quinone oxidoreductase subunit I: FV141_02935; NADH-quinone oxidoreductase subunit J: FV141_02940; NADH-quinone oxidoreductase subunit K: nuoK (FV141_02945); NADH-quinone oxidoreductase subunit L: FV141_02950; NADH-quinone oxidoreductase subunit M: FV141_02955; NADH-quinone oxidoreductase subunit N: FV141_02960.
- D-Ribose 5-phosphate <=> 5-Phospho-alpha-D-ribose 1-diphosphate. ATP + D-Ribose 5-phosphate <=> AMP + 5-Phospho-alpha-D-ribose 1-diphosphate (R01049, EC 2.7.6.1). Catalysed by ribose-phosphate pyrophosphokinase: FV141_10445.
- 2-Oxoadipate <=> Glutaryl-CoA. 2-Oxoadipate + CoA + NAD+ <=> Glutaryl-CoA + CO2 + NADH + H+ (R01933, EC 1.2.1.-). Catalysed by dihydrolipoyl dehydrogenase: lpdA.
- Cadaverine <=> N-Hydroxycadaverine. Cadaverine + FADH2 + Oxygen <=> N-Hydroxycadaverine + FAD + H2O (R13598, EC 1.14.13.-). Catalysed by putrescine/cadaverine/1,3-diaminopropane N-hydroxylase: FV141_03415.

This pathway is Metabolic pathways - Dermacoccus abyssi.
KEGG pathway day01100
